Path2Models BMID000000140570: Phenylalanine metabolism
Organism: Sphingobium japonicum (strain NBRC 101211 / UT26S)
27 reactions and 53 genes.
The model assigns no subsystems; reactions are grouped by the KEGG pathway of their KEGG reaction, so a group may be only a fragment of its pathway. Arrows are two-way because the pipeline did not curate directions.

reaction | equation | compartment | EC | gene rule | PMID
MNXR3976_i: R02601 | H2O + 2-Hydroxy-2,4-pentadienoate <-> 4-hydroxy-2-oxopentanoate | intracellular | 4.2.1.-, 4.2.1.80 | SJA_C1_11870 or MetaCyc_GHEL_1204_MONOMER | -
MNXR2997_i: 4-hydroxy-2-oxopentanoate pyruvate-lyase (acetaldehyde-forming) | pyruvate + acetaldehyde <-> 4-hydroxy-2-oxopentanoate | intracellular | 4.1.3.39 | SJA_C1_11910 or MetaCyc_GHEL_1208_MONOMER | -
MNXR32168_i: L-Phenylalanine:2-oxoglutarate aminotransferase | 2-oxoglutarate + L-phenylalanine <-> keto-phenylpyruvate + L-glutamate | intracellular | 2.6.1.1, 2.6.1.24, 2.6.1.42, 2.6.1.5, 2.6.1.57, 2.6.1.58, 2.6.1.60, 2.6.1.7, 2.6.1.9 | SJA_C2_04270 or SJA_C1_01210 or SJA_C1_24720 or SJA_C1_24730 or SJA_C1_08150 or MetaCyc_GHEL_829_MONOMER or MetaCyc_GHEL_2119_MONOMER or MetaCyc_GHEL_4023_MONOMER | -
MNXR4405_i: Phenylpyruvate:oxygen oxidoreductase (hydroxylating,decarboxylating) | CO(2) + (2-hydroxyphenyl)acetate <-> keto-phenylpyruvate + dioxygen | intracellular | 1.13.11.27 | SJA_C2_00370 or MetaCyc_GHEL_3623_MONOMER | -
MNXR156_i: (2E)-3-(3-hydroxyphenyl)prop-2-enoate,NADH:oxygen oxidoreductase (2-hydroxylating) | H(+) + NADH(2-) + 3-coumarate + dioxygen <-> 2,3-dihydroxy-trans-cinnamate + H2O + NAD(+) | intracellular | 1.14.13.127 | SJA_C2_01110 | -
MNXR15084_i: Phenylethylalcohol:NAD+ oxidoreductase | H(+) + NADH(2-) + phenylacetaldehyde <-> 2-phenylethanol + NAD(+) | intracellular | 1.1.1.1, 1.1.1.90 | SJA_C2_04960 or MetaCyc_GHEL_3996_MONOMER or MetaCyc_GHEL_209_MONOMER or MetaCyc_GHEL_3678_MONOMER or MetaCyc_GHEL_3884_MONOMER or MetaCyc_GHEL_4106_MONOMER or MetaCyc_GHEL_4320_MONOMER or MetaCyc_GHEL_518_MONOMER or MetaCyc_GHEL_1394_MONOMER or MetaCyc_GHEL_1413_MONOMER | -
MNXR1169_i: trans-cinnamate,NADH:oxygen oxidoreductase (2,3-hydroxylating) | H(+) + NADH(2-) + dioxygen + (2E)-3-phenylprop-2-enoate <-> (2E)-3-(cis-5,6-dihydroxycyclohexa-1,3-dien-1-yl)prop-2-enoate + NAD(+) | intracellular | 1.14.12.19 | SJA_C1_25240 or SJA_C1_25250 or SJA_C1_26560 | -
MNXR162_i: 3-(3-hydroxyphenyl)propanoate,NADH:oxygen oxidoreductase (2-hydroxylating) | H2O + NAD(+) + 3-(2,3-dihydroxyphenyl)propanoate <-> H(+) + NADH(2-) + 3-(3-hydroxyphenyl)propanoate + dioxygen | intracellular | 1.14.13.127 | SJA_C2_01110 | -
MNXR4410_i: 3-phenylpropanoate,NADH:oxygen oxidoreductase (2,3-hydroxylating) | H(+) + NADH(2-) + 3-phenylpropionate + dioxygen <-> 3-(cis-5,6-dihydroxycyclohexa-1,3-dienyl)propanoate + NAD(+) | intracellular | 1.14.12.19 | SJA_C1_25240 or SJA_C1_25250 or SJA_C1_26560 | -
MNXR60328_i: (S)-3-hydroxyacyl-CoA:NAD+ oxidoreductase | H(+) + NADH(2-) + 3-oxoadipyl-CoA(5-) <-> 3-hydroxyadipyl-CoA + NAD(+) | intracellular | 1.1.1.157, 1.1.1.35 | SJA_C1_34150 or SJA_C1_20800 or SJA_C2_03960 or MetaCyc_GHEL_154_MONOMER or MetaCyc_GHEL_219_MONOMER or MetaCyc_GHEL_3980_MONOMER or MetaCyc_GHEL_3992_MONOMER or MetaCyc_GHEL_393_MONOMER or MetaCyc_GHEL_1402_MONOMER or MetaCyc_GHEL_1409_MONOMER or MetaCyc_GHEL_2114_MONOMER | -
MNXR60329_i: (3S)-3-hydroxyacyl-CoA hydro-lyase | H2O + 2,3-didehydroadipoyl-CoA <-> 3-hydroxyadipyl-CoA | intracellular | 4.2.1.17 | SJA_C1_20710 or SJA_C1_20730 or SJA_C1_20800 or SJA_C2_03960 | -
MNXR353_i: acetaldehyde:NAD+ oxidoreductase (CoA-acetylating) | H(+) + NADH(2-) + acetyl-CoA(4-) <-> CoA + acetaldehyde + NAD(+) | intracellular | 1.2.1.10 | SJA_C1_11900 or MetaCyc_GHEL_1207_MONOMER | -
MNXR7121_i: L-phenylalanine:NAD+ oxidoreductase (deaminating) | H2O + NAD(+) + L-phenylalanine <-> H(+) + NADH(2-) + NH4(+) + keto-phenylpyruvate | intracellular | 1.4.1.20, 1.4.1.9 | SJA_C1_01210 or SJA_C1_08150 or SJA_C1_24720 or SJA_C1_24730 or SJA_C2_04270 | -
MNXR4149_i: Phenethylamine:oxygen oxidoreductase (deaminating) | H2O + dioxygen + phenylethylamine <-> NH4(+) + hydrogen peroxide + phenylacetaldehyde | intracellular | 1.4.3.21, 1.4.3.22, 1.4.3.4, 1.4.3.6 | SJA_C2_01830 | -
MNXR10200_i: L-Phenylalanine:oxygen oxidoreductase (deaminating) | H2O + dioxygen + L-phenylalanine <-> NH4(+) + keto-phenylpyruvate + hydrogen peroxide | intracellular | 1.4.3.2 | SJA_C1_01210 or SJA_C1_08150 or SJA_C1_24720 or SJA_C1_24730 or SJA_C2_04270 | -
MNXR14849_i: D-Phenylalanine:2-oxoglutarate aminotransferase | 2-oxoglutarate + D-phenylalanine zwitterion <-> keto-phenylpyruvate + D-glutamate | intracellular | 2.6.1.21 | SJA_C1_01970 | -
MNXR8072_i: L-phenylalanine:pyruvate aminotransferase | pyruvate + L-phenylalanine <-> keto-phenylpyruvate + L-alanine zwitterion | intracellular | 2.6.1.58 | SJA_C1_01210 or SJA_C1_08150 or SJA_C1_24720 or SJA_C1_24730 or SJA_C2_04270 | -
MNXR4243_i: L-Phenylalanine,tetrahydrobiopterin:oxygen oxidoreductase (4-hydroxylating) | 5,6,7,8-tetrahydrobiopterin + dioxygen + L-phenylalanine <-> H2O + D-erythro-7,8-dihydrobiopterin + L-tyrosine zwitterion | intracellular | 1.14.16.1 | SJA_C2_00380 | -
MNXR59176_i: L-Phenylalanine:oxygen 2-oxidoreductase (decarboxylating) | dioxygen + L-phenylalanine <-> CO(2) + 2-phenylacetamide | intracellular | 1.11.1.21, 1.11.1.7 | SJA_C2_05770 | -
MNXR19040_i: phenylacetyl-CoA:oxygen oxidoreductase (1,2-epoxidizing) | H2O + 2-(1,2-epoxy-1,2-dihydrophenyl)acetyl-CoA + NADP(+) <-> H(+) + dioxygen + phenylacetyl-CoA(4-) + NADPH | intracellular | 1.14.13.149 | MetaCyc_GHEL_527_MONOMER | -
MNXR4073_i: Phenylacetate:CoA ligase | diphosphate(3-) + AMP + phenylacetyl-CoA(4-) <-> CoA + ATP + phenylacetate | intracellular | 6.2.1.-, 6.2.1.30 | - | -
MNXR3787_i: N-Benzoylglycine amidohydrolase | benzoate + glycine <-> N-benzoylglycine + H2O | intracellular | 3.5.1.32 | SJA_C1_24650 or MetaCyc_GHEL_2512_MONOMER | -
MNXR19039_i: 2-(1,2-epoxy-1,2-dihydrophenyl)acetyl-CoA isomerase | oxepin-CoA <-> 2-(1,2-epoxy-1,2-dihydrophenyl)acetyl-CoA | intracellular | 5.3.3.18 | SJA_C2_03900 or MetaCyc_GHEL_3986_MONOMER | -
MNXR61239_i: 2-oxepin-2(3H)-ylideneacetyl-CoA hydrolyase | H2O + oxepin-CoA <-> 3-oxo-5,6-dehydrosuberyl-CoA semialdehyde | intracellular | 3.7.1.16 | - | -
MNXR61234_i: 3-oxo-5,6-dehydrosuberyl-CoA semialdehyde:NADP+ oxidoreductase | H2O + 3-oxo-5,6-dehydrosuberyl-CoA semialdehyde + NADP(+) <-> 2 H(+) + 3-oxo-5,6-dehydrosuberyl-CoA + NADPH | intracellular | 1.17.1.7 | - | -
MNXR61240_i: R09839 | CoA + 3-oxo-5,6-dehydrosuberyl-CoA <-> acetyl-CoA(4-) + 2,3-didehydroadipoyl-CoA | intracellular | - | SJA_C2_03900 | -
MNXR227_i: 4-Coumarate:CoA ligase (AMP-forming) | diphosphate(3-) + AMP + 4-coumaroyl-CoA <-> CoA + ATP + trans-4-coumarate | intracellular | 6.2.1.12 | MetaCyc_GHEL_153_MONOMER | -